# Biosynthesis of secondary metabolites - Alienimonas californiensis (part 2 of 2)
KEGG pathway acaf01110
Organism: Alienimonas californiensis (Prokaryotes > Bacteria > Planctomycetota > Alienimonas)
Projected from a reference pathway through KEGG orthologs, so not all of it need apply to this organism.

Further reactions:
trans,trans-Farnesyl diphosphate <=> di-trans,poly-cis-Undecaprenyl diphosphate. trans,trans-Farnesyl diphosphate + 8 Isopentenyl diphosphate <=> di-trans,poly-cis-Undecaprenyl diphosphate + 8 Diphosphate (R06447, EC 2.5.1.31). Catalysed by undecaprenyl diphosphate synthase: CA12_17270.
trans,trans-Farnesyl diphosphate <=> all-trans-Octaprenyl diphosphate. trans,trans-Farnesyl diphosphate + 5 Isopentenyl diphosphate <=> all-trans-Octaprenyl diphosphate + 5 Diphosphate (R09248, EC 2.5.1.90). Catalysed by octaprenyl-diphosphate synthase: sdsA (CA12_42340).
Acyl-carrier protein + Malonyl-CoA <=> Malonyl-[acyl-carrier protein]. Malonyl-CoA + Acyl-carrier protein <=> CoA + Malonyl-[acyl-carrier protein] (R01626, EC 2.3.1.39). Catalysed by [acyl-carrier-protein] S-malonyltransferase: fabD (CA12_41150).
Acetyl-CoA <=> Malonyl-CoA. ATP + Acetyl-CoA + HCO3- <=> ADP + Orthophosphate + Malonyl-CoA (R00742, EC 6.4.1.2). Catalysed by acetyl-CoA carboxylase, biotin carboxylase subunit: accC (CA12_20860); acetyl-CoA carboxylase carboxyl transferase subunit alpha: accA (CA12_40150); acetyl-CoA carboxylase carboxyl transferase subunit beta: accD (CA12_36380); acetyl-CoA carboxylase biotin carboxyl carrier protein: accB (CA12_20850).
Acetaldehyde <=> Acetate. Acetaldehyde + NAD+ + H2O <=> Acetate + NADH + H+ (R00710, EC 1.2.1.3). Catalysed by aldehyde dehydrogenase (NAD+): puuC (CA12_08790).
Acetate <=> Acetyl-CoA. ATP + Acetate + CoA <=> AMP + Diphosphate + Acetyl-CoA (R00235, EC 6.2.1.1). Catalysed by acetyl-CoA synthetase: acsA (CA12_16060).
Malonyl-CoA <=> Dodecanoyl-[acyl-carrier protein]. Malonyl-CoA + Acetyl-CoA <=> Dodecanoyl-[acyl-carrier protein] (R11671). Catalysed by 3-oxoacyl-[acyl-carrier protein] reductase: fabG_3 (CA12_19500), fabG_6 (CA12_41350); enoyl-[acyl-carrier protein] reductase I: fabI_1 (CA12_36420), fabI_2 (CA12_42410); [acyl-carrier-protein] S-malonyltransferase: fabD.
L-Aspartate <=> Oxaloacetate. L-Aspartate + 2-Oxoglutarate <=> Oxaloacetate + L-Glutamate (R00355, EC 2.6.1.1). Catalysed by aspartate aminotransferase: CA12_04330, CA12_31290.
Pyruvate <=> Phosphoenolpyruvate. ATP + Pyruvate <=> ADP + Phosphoenolpyruvate (R00200, EC 2.7.1.40). Catalysed by pyruvate kinase: pyk (CA12_30440).
Pyruvate <=> Acetyl-CoA. Pyruvate + CoA + NAD+ <=> Acetyl-CoA + CO2 + NADH + H+ (R00209, EC 1.2.1.104). Catalysed by pyruvate dehydrogenase E1 component: aceE (CA12_20210); dihydrolipoyl dehydrogenase: lpd3, lpdA; pyruvate dehydrogenase E2 component (dihydrolipoyllysine-residue acetyltransferase): aceF (CA12_20200).
Oxaloacetate <=> Phosphoenolpyruvate. GTP + Oxaloacetate <=> GDP + Phosphoenolpyruvate + CO2 (R00431, EC 4.1.1.32). Catalysed by phosphoenolpyruvate carboxykinase (GTP): pckG (CA12_16520).
Oxaloacetate <=> Phosphoenolpyruvate. ITP + Oxaloacetate <=> IDP + Phosphoenolpyruvate + CO2 (R00726, EC 4.1.1.32). Catalysed by phosphoenolpyruvate carboxykinase (GTP): pckG.
4-Coumarate <=> 4-Hydroxystyrene. 4-Coumarate <=> 4-Hydroxystyrene + CO2 (R02952, EC 4.1.1.102). Catalysed by flavin prenyltransferase: CA12_43370.
Sinapyl alcohol <=> Syringyl lignin (R03919, EC 1.11.1.21). Catalysed by catalase-peroxidase: katG (CA12_05540).
L-Tyrosine <=> 3-(4-Hydroxyphenyl)pyruvate. L-Tyrosine + 2-Oxoglutarate <=> 3-(4-Hydroxyphenyl)pyruvate + L-Glutamate (R00734, EC 2.6.1.1, 2.6.1.9). Catalysed by aspartate aminotransferase: CA12_04330, CA12_31290; histidinol-phosphate aminotransferase: hisC.
Coniferyl alcohol <=> Guaiacyl lignin (R02596, EC 1.11.1.21). Catalysed by catalase-peroxidase: katG.
4-Coumaryl alcohol <=> p-Hydroxyphenyl lignin (R04007, EC 1.11.1.21). Catalysed by catalase-peroxidase: katG.
Dimethylallyl diphosphate <=> tRNA containing 6-isopentenyladenosine. Dimethylallyl diphosphate + tRNA adenine <=> Diphosphate + tRNA containing 6-isopentenyladenosine (R01122, EC 2.5.1.75). Catalysed by tRNA dimethylallyltransferase: miaA (CA12_16470).
Dimethylallyl diphosphate <=> 1-Hydroxy-2-methyl-2-butenyl 4-diphosphate. Dimethylallyl diphosphate + 2 Oxidized ferredoxin + H2O <=> 1-Hydroxy-2-methyl-2-butenyl 4-diphosphate + 2 Reduced ferredoxin + 2 H+ (R08210, EC 1.17.7.4). Catalysed by 4-hydroxy-3-methylbut-2-en-1-yl diphosphate reductase: ispH_1, rps1, ispH_2.
Chorismate <=> 3-[(1-Carboxyvinyl)oxy]benzoate. Chorismate <=> 3-[(1-Carboxyvinyl)oxy]benzoate + H2O (R10666, EC 4.2.1.151). Catalysed by chorismate dehydratase: mqnA (CA12_36070).
3-[(1-Carboxyvinyl)oxy]benzoate <=> 6-Amino-6-deoxyfutalosine. S-Adenosyl-L-methionine + 3-[(1-Carboxyvinyl)oxy]benzoate + H2O <=> 6-Amino-6-deoxyfutalosine + L-Methionine + HCO3- (R10667, EC 2.5.1.120). Catalysed by aminodeoxyfutalosine synthase: mqnE_1 (CA12_10080).
Dehypoxanthine futalosine <=> Cyclic dehypoxanthine futalosine. Dehypoxanthine futalosine + S-Adenosyl-L-methionine <=> Cyclic dehypoxanthine futalosine + 5'-Deoxyadenosine + L-Methionine (R08588, EC 1.21.98.1). Catalysed by cyclic dehypoxanthinyl futalosine synthase: mqnE_2 (CA12_36080).
Cyclic dehypoxanthine futalosine <=> 1,4-Dihydroxy-6-naphthoate. Cyclic dehypoxanthine futalosine <=> 1,4-Dihydroxy-6-naphthoate + Glycerone (R08589, EC 4.1.99.29). Catalysed by 5,8-dihydroxy-2-naphthoate synthase: mqnD (CA12_08390).
6-Amino-6-deoxyfutalosine <=> Futalosine. 6-Amino-6-deoxyfutalosine + H2O <=> Futalosine + Ammonia (R10695, EC 3.5.4.40). Catalysed by aminodeoxyfutalosine deaminase: CA12_36110.
2-Oxoglutarate <=> Succinyl-CoA. 2-Oxoglutarate + CoA + NAD+ <=> Succinyl-CoA + CO2 + NADH + H+ (R08549, EC 1.2.1.105). Catalysed by 2-oxoglutarate dehydrogenase E1 component: sucA (CA12_20480); dihydrolipoyl dehydrogenase: lpd3, lpdA; 2-oxoglutarate dehydrogenase E2 component (dihydrolipoamide succinyltransferase): sucB (CA12_13510).
L-Glutamate <=> 2-Oxoglutarate. 2 L-Glutamate + NADP+ <=> L-Glutamine + 2-Oxoglutarate + NADPH + H+ (R00114, EC 1.4.1.13). Catalysed by glutamate synthase (NADPH) small chain: gltB_2 (CA12_37820).
L-Glutamate <=> L-Glutamyl 5-phosphate. ATP + L-Glutamate <=> ADP + L-Glutamyl 5-phosphate (R00239, EC 2.7.2.11). Catalysed by glutamate 5-kinase: proB (CA12_22500).
L-Glutamate <=> N-Acetyl-L-glutamate. Acetyl-CoA + L-Glutamate <=> CoA + N-Acetyl-L-glutamate (R00259, EC 2.3.1.1). Catalysed by amino-acid N-acetyltransferase: argA (CA12_42260); glutamate N-acetyltransferase / amino-acid N-acetyltransferase: argJ (CA12_41610).
N-Acetyl-L-glutamate <=> N-Acetyl-L-glutamate 5-phosphate. ATP + N-Acetyl-L-glutamate <=> ADP + N-Acetyl-L-glutamate 5-phosphate (R02649, EC 2.7.2.8). Catalysed by acetylglutamate kinase: argB (CA12_30570).
Links L-2,4-Diaminobutanoate and 1,3-Diaminopropane. L-2,4-Diaminobutanoate <=> 1,3-Diaminopropane + CO2 (R07650, EC 4.1.1.86). Catalysed by L-2,4-diaminobutyrate decarboxylase: ddc (CA12_01240).
Uroporphyrinogen I <=> Coproporphyrinogen I. Uroporphyrinogen I <=> Coproporphyrinogen I + 4 CO2 (R04972, EC 4.1.1.37). Catalysed by uroporphyrinogen decarboxylase: hemE.
Coproporphyrinogen III <=> Coproporphyrin III. Coproporphyrinogen III + 3 Oxygen <=> Coproporphyrin III + 3 Hydrogen peroxide (R04178, EC 1.3.3.15). Catalysed by protoporphyrinogen/coproporphyrinogen III oxidase: hemY.
Protoporphyrin <=> Magnesium protoporphyrin. ATP + Protoporphyrin + Magnesium cation + H2O <=> ADP + Orthophosphate + Magnesium protoporphyrin + 2 H+ (R03877, EC 6.6.1.1). Catalysed by magnesium chelatase subunit I: CA12_10370.
Heme <=> Heme O. Heme + H2O + trans,trans-Farnesyl diphosphate <=> Heme O + Diphosphate (R07411, EC 2.5.1.141). Catalysed by heme o synthase: ctaB1 (CA12_38150).
Heme O <=> Heme A. Heme O + H2O + 2 Acceptor <=> Heme A + 2 Reduced acceptor (R07412, EC 1.17.99.9). Catalysed by heme a synthase: ctaA (CA12_38140).
3-Phospho-D-glycerate <=> 3-Phosphonooxypyruvate. 3-Phospho-D-glycerate + NAD+ <=> 3-Phosphonooxypyruvate + NADH + H+ (R01513, EC 1.1.1.95). Catalysed by D-3-phosphoglycerate dehydrogenase / 2-oxoglutarate reductase: serA (CA12_16700), hprA (CA12_22480).
L-Serine <=> Pyruvate. L-Serine <=> Pyruvate + Ammonia (R00220, EC 4.3.1.17). Catalysed by L-serine dehydratase: tdcG (CA12_31220).
L-Serine <=> O-Phospho-L-serine. O-Phospho-L-serine + H2O <=> L-Serine + Orthophosphate (R00582, EC 3.1.3.3). Catalysed by phosphoserine phosphatase: pspA_1 (CA12_30720).
O-Phospho-L-serine <=> 3-Phosphonooxypyruvate. O-Phospho-L-serine + 2-Oxoglutarate <=> 3-Phosphonooxypyruvate + L-Glutamate (R04173, EC 2.6.1.52). Catalysed by phosphoserine aminotransferase: serC (CA12_30150).
L-Homocysteine <=> L-Methionine. 5-Methyltetrahydrofolate + L-Homocysteine <=> Tetrahydrofolate + L-Methionine (R00946, EC 2.1.1.13). Catalysed by 5-methyltetrahydrofolate--homocysteine methyltransferase: metH (CA12_01440).
2-(2'-Methylthio)ethylmalic acid <=> 3-(2'-Methylthio)ethylmalic acid (R08620, EC 4.2.1.170). Catalysed by 3-isopropylmalate/(R)-2-methylmalate dehydratase large subunit: leuC.
2-Oxo-5-methylthiopentanoic acid <=> Homomethionine. 2-Oxo-5-methylthiopentanoic acid + L-Amino acid <=> Homomethionine + 2-Oxo acid (R08622, EC 2.6.1.-). Catalysed by branched-chain amino acid aminotransferase: dat, ilvE.
D-Glycerate <=> 2-Phospho-D-glycerate. D-Glycerate + ATP <=> 2-Phospho-D-glycerate + ADP (R08572, EC 2.7.1.165). Catalysed by glycerate 2-kinase: ttuD (CA12_34000).
2-Phospho-D-glycerate <=> Phosphoenolpyruvate. 2-Phospho-D-glycerate <=> Phosphoenolpyruvate + H2O (R00658, EC 4.2.1.11). Catalysed by enolase 1/2/3: eno (CA12_00460).
2-Phospho-D-glycerate <=> 3-Phospho-D-glycerate (R01518, EC 5.4.2.12). Catalysed by 2,3-bisphosphoglycerate-independent phosphoglycerate mutase: gpmI (CA12_00070).
Ammonia <=> L-Glutamine. L-Glutamine + H2O <=> L-Glutamate + Ammonia (R00256, EC 3.5.1.2, 6.3.5.5). Catalysed by carbamoyl-phosphate synthase large subunit: carB; carbamoyl-phosphate synthase small subunit: carA; phosphoribosylformylglycinamidine synthase subunit PurQ / glutaminase: purQ (CA12_22200).
L-Proline <=> (S)-1-Pyrroline-5-carboxylate. L-Proline + NAD+ <=> (S)-1-Pyrroline-5-carboxylate + NADH + H+ (R01248, EC 1.5.1.2). Catalysed by pyrroline-5-carboxylate reductase: proC (CA12_31670).
L-Proline <=> (S)-1-Pyrroline-5-carboxylate. L-Proline + NADP+ <=> (S)-1-Pyrroline-5-carboxylate + NADPH + H+ (R01251, EC 1.5.1.2). Catalysed by pyrroline-5-carboxylate reductase: proC.
L-Proline <=> (S)-1-Pyrroline-5-carboxylate. L-Proline + Quinone <=> (S)-1-Pyrroline-5-carboxylate + Hydroquinone (R01253, EC 1.5.5.2). Catalysed by RHH-type transcriptional regulator, proline utilization regulon repressor / proline dehydrogenase / delta 1-pyrroline-5-carboxylate dehydrogenase: rocA (CA12_41600).
ATP + Glycerol <=> ADP + sn-Glycerol 3-phosphate (R00847, EC 2.7.1.30). Catalysed by glycerol kinase: glpK (CA12_31340).
Links D-Glyceraldehyde and D-Glycerate. D-Glyceraldehyde + NAD+ + H2O <=> D-Glycerate + NADH + H+ (R01752, EC 1.2.1.3). Catalysed by aldehyde dehydrogenase (NAD+): puuC.
CDP-diacylglycerol <=> Phosphatidylserine. CDP-diacylglycerol + L-Serine <=> CMP + Phosphatidylserine (R01800, EC 2.7.8.8). Catalysed by CDP-diacylglycerol---serine O-phosphatidyltransferase: CA12_00480.
Phosphatidylserine <=> Phosphatidylethanolamine. Phosphatidylserine <=> Phosphatidylethanolamine + CO2 (R02055, EC 4.1.1.65). Catalysed by phosphatidylserine decarboxylase: CA12_00470.
Phosphatidate <=> CDP-diacylglycerol. CTP + Phosphatidate <=> Diphosphate + CDP-diacylglycerol (R01799, EC 2.7.7.41). Catalysed by phosphatidate cytidylyltransferase: cdsA (CA12_17280).
Phosphatidate <=> 1-Acyl-sn-glycerol 3-phosphate. Phosphatidate + CoA <=> 1-Acyl-sn-glycerol 3-phosphate + Acyl-CoA (R02241, EC 2.3.1.51). Catalysed by 1-acyl-sn-glycerol-3-phosphate acyltransferase: plsC_1 (CA12_00520), plsC_2 (CA12_34640).
Phosphatidylethanolamine <=> Phosphatidyl-N-methylethanolamine. S-Adenosyl-L-methionine + Phosphatidylethanolamine <=> S-Adenosyl-L-homocysteine + Phosphatidyl-N-methylethanolamine (R02056, EC 2.1.1.17). Catalysed by phosphatidylethanolamine/phosphatidyl-N-methylethanolamine N-methyltransferase: CA12_12010.
Phosphatidyl-N-methylethanolamine <=> Phosphatidyl-N-dimethylethanolamine. S-Adenosyl-L-methionine + Phosphatidyl-N-methylethanolamine <=> S-Adenosyl-L-homocysteine + Phosphatidyl-N-dimethylethanolamine (R03424, EC 2.1.1.71). Catalysed by phosphatidylethanolamine/phosphatidyl-N-methylethanolamine N-methyltransferase: CA12_12010.
Phosphatidyl-N-dimethylethanolamine <=> Phosphatidylcholine. S-Adenosyl-L-methionine + Phosphatidyl-N-dimethylethanolamine <=> S-Adenosyl-L-homocysteine + Phosphatidylcholine (R01320, EC 2.1.1.71). Catalysed by phosphatidylethanolamine/phosphatidyl-N-methylethanolamine N-methyltransferase: CA12_12010.
ADP <=> ATP. ATP + NDP <=> ADP + Nucleoside triphosphate (R00331, EC 2.7.4.6). Catalysed by nucleoside-diphosphate kinase: ndk (CA12_41380).
L-Glutamate 5-semialdehyde <=> L-Glutamyl 5-phosphate. L-Glutamate 5-semialdehyde + Orthophosphate + NADP+ <=> L-Glutamyl 5-phosphate + NADPH + H+ (R03313, EC 1.2.1.41). Catalysed by glutamate-5-semialdehyde dehydrogenase: proA (CA12_41830).
N-Acetyl-L-glutamate 5-semialdehyde <=> N-Acetyl-L-glutamate 5-phosphate. N-Acetyl-L-glutamate 5-semialdehyde + Orthophosphate + NADP+ <=> N-Acetyl-L-glutamate 5-phosphate + NADPH + H+ (R03443, EC 1.2.1.38). Catalysed by N-acetyl-gamma-glutamyl-phosphate reductase: argC (CA12_41640).
sn-Glycerol 3-phosphate <=> Glycerone phosphate. sn-Glycerol 3-phosphate + NAD+ <=> Glycerone phosphate + NADH + H+ (R00842, EC 1.1.1.94). Catalysed by glycerol-3-phosphate dehydrogenase (NAD(P)+): gpsA (CA12_23570).
sn-Glycerol 3-phosphate <=> Glycerone phosphate. sn-Glycerol 3-phosphate + NADP+ <=> Glycerone phosphate + NADPH + H+ (R00844, EC 1.1.1.94). Catalysed by glycerol-3-phosphate dehydrogenase (NAD(P)+): gpsA.
sn-Glycerol 3-phosphate <=> 1-Acyl-sn-glycerol 3-phosphate. Acyl phosphate + sn-Glycerol 3-phosphate <=> 1-Acyl-sn-glycerol 3-phosphate + Orthophosphate (R12241, EC 2.3.1.275). Catalysed by acyl phosphate:glycerol-3-phosphate acyltransferase: plsY (CA12_22690).
D-Ribulose 5-phosphate <=> D-Xylulose 5-phosphate (R01529, EC 5.1.3.1). Catalysed by ribulose-phosphate 3-epimerase: rpe (CA12_36360).
2-Polyprenyl-6-methoxy-1,4-benzoquinone <=> 2-Polyprenyl-3-methyl-6-methoxy-1,4-benzoquinone. 2-Polyprenyl-6-methoxy-1,4-benzoquinone + S-Adenosyl-L-methionine <=> 2-Polyprenyl-3-methyl-6-methoxy-1,4-benzoquinone + S-Adenosyl-L-homocysteine (R08774). Catalysed by demethylmenaquinone methyltransferase / 2-methoxy-6-polyprenyl-1,4-benzoquinol methylase: ubiE_5.
D-Fructose 6-phosphate <=> D-Fructose 1,6-bisphosphate. ATP + D-Fructose 6-phosphate <=> ADP + D-Fructose 1,6-bisphosphate (R00756, EC 2.7.1.11). Catalysed by ATP-dependent phosphofructokinase / diphosphate-dependent phosphofructokinase: pfp (CA12_14770), pfkA_1 (CA12_32540), pfkA_2 (CA12_41240).
D-Fructose 1,6-bisphosphate <=> Glycerone phosphate + D-Glyceraldehyde 3-phosphate (R01068, EC 4.1.2.13). Catalysed by fructose-bisphosphate aldolase, class II: fba (CA12_43320).
D-Glyceraldehyde 3-phosphate <=> Glycerone phosphate (R01015, EC 5.3.1.1). Catalysed by triosephosphate isomerase (TIM): CA12_39850.
D-Glyceraldehyde 3-phosphate <=> 3-Phospho-D-glyceroyl phosphate. D-Glyceraldehyde 3-phosphate + Orthophosphate + NAD+ <=> 3-Phospho-D-glyceroyl phosphate + NADH + H+ (R01061, EC 1.2.1.12). Catalysed by glyceraldehyde 3-phosphate dehydrogenase (phosphorylating): gapA (CA12_36350).
D-Glyceraldehyde 3-phosphate + D-Fructose 6-phosphate <=> D-Erythrose 4-phosphate + D-Xylulose 5-phosphate. D-Fructose 6-phosphate + D-Glyceraldehyde 3-phosphate <=> D-Erythrose 4-phosphate + D-Xylulose 5-phosphate (R01067, EC 2.2.1.1). Catalysed by transketolase: tktB (CA12_17310), dxs_1 (CA12_17320).
D-Glyceraldehyde 3-phosphate + Sedoheptulose 7-phosphate <=> D-Xylulose 5-phosphate + D-Ribose 5-phosphate. Sedoheptulose 7-phosphate + D-Glyceraldehyde 3-phosphate <=> D-Ribose 5-phosphate + D-Xylulose 5-phosphate (R01641, EC 2.2.1.1). Catalysed by transketolase: tktB, dxs_1.
D-Ribose 5-phosphate <=> 5-Phospho-alpha-D-ribose 1-diphosphate. ATP + D-Ribose 5-phosphate <=> AMP + 5-Phospho-alpha-D-ribose 1-diphosphate (R01049, EC 2.7.6.1). Catalysed by ribose-phosphate pyrophosphokinase: prs (CA12_20040).
D-Ribose 5-phosphate <=> D-Ribulose 5-phosphate (R01056, EC 5.3.1.6). Catalysed by ribose 5-phosphate isomerase B: rpiB_1 (CA12_33940), rpiB_2 (CA12_35030).
D-Glyceraldehyde 3-phosphate + Sedoheptulose 7-phosphate <=> D-Erythrose 4-phosphate + D-Fructose 6-phosphate. Sedoheptulose 7-phosphate + D-Glyceraldehyde 3-phosphate <=> D-Erythrose 4-phosphate + D-Fructose 6-phosphate (R08575, EC 2.2.1.2). Catalysed by transaldolase: tal (CA12_24580).
D-Fructose 6-phosphate <=> D-Fructose 1,6-bisphosphate. Diphosphate + D-Fructose 6-phosphate <=> Orthophosphate + D-Fructose 1,6-bisphosphate (R00764, EC 2.7.1.90). Catalysed by ATP-dependent phosphofructokinase / diphosphate-dependent phosphofructokinase: pfp, pfkA_1, pfkA_2.
L-2-Aminoadipate <=> 2-Oxoadipate. L-2-Aminoadipate + 2-Oxoglutarate <=> 2-Oxoadipate + L-Glutamate (R01939, EC 2.6.1.39). Catalysed by 2-aminoadipate transaminase: lysN.
2-Oxoadipate <=> Glutaryl-CoA. 2-Oxoadipate + CoA + NAD+ <=> Glutaryl-CoA + CO2 + NADH + H+ (R01933, EC 1.2.1.-). Catalysed by dihydrolipoyl dehydrogenase: lpd3, lpdA; 2-oxoglutarate dehydrogenase E2 component (dihydrolipoamide succinyltransferase): sucB.
Indole <=> L-Tryptophan. L-Serine + Indole <=> L-Tryptophan + H2O (R00674, EC 4.2.1.20). Catalysed by tryptophan synthase alpha chain: trpA; tryptophan synthase beta chain: trpB.
Isocitrate <=> 2-Oxoglutarate. Isocitrate + NAD+ <=> 2-Oxoglutarate + CO2 + NADH + H+ (R00709, EC 1.1.1.41). Catalysed by isocitrate dehydrogenase (NAD+): icd (CA12_15100).
(S)-Malate <=> Fumarate. (S)-Malate <=> Fumarate + H2O (R01082, EC 4.2.1.2). Catalysed by fumarate hydratase, class II: fumC (CA12_01380).
D-Glucose 1-phosphate <=> alpha-D-Glucose 6-phosphate (R00959, EC 5.4.2.2). Catalysed by phosphoglucomutase: pgcA (CA12_38780).
alpha-D-Glucose 6-phosphate <=> beta-D-Glucose 6-phosphate (R02739, EC 5.3.1.9). Catalysed by glucose-6-phosphate isomerase: pgi (CA12_32240).
beta-D-Glucose 6-phosphate <=> D-Glucono-1,5-lactone 6-phosphate. beta-D-Glucose 6-phosphate + NADP+ <=> D-Glucono-1,5-lactone 6-phosphate + NADPH + H+ (R02736, EC 1.1.1.363, 1.1.1.49). Catalysed by glucose-6-phosphate 1-dehydrogenase: zwf (CA12_01770).
D-Glucono-1,5-lactone 6-phosphate <=> 6-Phospho-D-gluconate. D-Glucono-1,5-lactone 6-phosphate + H2O <=> 6-Phospho-D-gluconate (R02035, EC 3.1.1.31). Catalysed by 6-phosphogluconolactonase: pgl (CA12_42430).
6-Phospho-D-gluconate <=> D-Ribulose 5-phosphate. 6-Phospho-D-gluconate + NADP+ <=> D-Ribulose 5-phosphate + CO2 + NADPH + H+ (R01528, EC 1.1.1.44). Catalysed by 6-phosphogluconate dehydrogenase: gndA (CA12_41200).
6-Phospho-D-gluconate <=> D-Ribulose 5-phosphate. 6-Phospho-D-gluconate + NAD+ <=> D-Ribulose 5-phosphate + CO2 + NADH + H+ (R10221, EC 1.1.1.343). Catalysed by 6-phosphogluconate dehydrogenase: gndA.
beta-D-Glucose 6-phosphate <=> D-Glucono-1,5-lactone 6-phosphate. beta-D-Glucose 6-phosphate + NAD+ <=> D-Glucono-1,5-lactone 6-phosphate + NADH + H+ (R10907, EC 1.1.1.363). Catalysed by glucose-6-phosphate 1-dehydrogenase: zwf.
alpha-D-Glucose 6-phosphate <=> beta-D-Fructose 6-phosphate (R02740, EC 5.3.1.9). Catalysed by glucose-6-phosphate isomerase: pgi.
alpha-D-Glucose 6-phosphate <=> D-Fructose 6-phosphate (R13199, EC 5.3.1.9). Catalysed by glucose-6-phosphate isomerase: pgi.
D-Glucose 1-phosphate <=> D-Glucose 6-phosphate (R08639, EC 5.4.2.2). Catalysed by phosphoglucomutase: pgcA.
D-Glucose 6-phosphate <=> D-Glucose. ATP + D-Glucose <=> ADP + D-Glucose 6-phosphate (R00299, EC 2.7.1.2). Catalysed by glucokinase: nagC (CA12_12410), glcK (CA12_42970).
D-Glucono-1,5-lactone <=> D-Gluconic acid. D-Glucono-1,5-lactone + H2O <=> D-Gluconic acid (R01519, EC 3.1.1.17). Catalysed by gluconolactonase: gnl (CA12_03600).
D-Gluconic acid <=> 6-Phospho-D-gluconate. ATP + D-Gluconic acid <=> ADP + 6-Phospho-D-gluconate (R01737, EC 2.7.1.12). Catalysed by gluconokinase: gntK (CA12_04410).
D-Glucose <=> D-Glucono-1,5-lactone. D-Glucose + Ubiquinone <=> D-Glucono-1,5-lactone + Ubiquinol (R06620, EC 1.1.5.2). Catalysed by quinoprotein glucose dehydrogenase: gcd (CA12_06430).
D-Glucose 6-phosphate <=> D-Fructose 6-phosphate (R00771, EC 5.3.1.9). Catalysed by glucose-6-phosphate isomerase: pgi.
1D-myo-Inositol 3-phosphate <=> myo-Inositol. 1D-myo-Inositol 3-phosphate + H2O <=> myo-Inositol + Orthophosphate (R01187, EC 3.1.3.25). Catalysed by myo-inositol-1(or 4)-monophosphatase: suhB (CA12_34370), CA12_34920.
2-Deoxy-scyllo-inosose <=> 2-Deoxy-scyllo-inosamine. 2-Deoxy-scyllo-inosose + L-Glutamine <=> 2-Deoxy-scyllo-inosamine + 2-Oxoglutaramate (R08890, EC 2.6.1.100). Catalysed by L-glutamine:2-deoxy-scyllo-inosose/3-amino-2,3-dideoxy-scyllo-inosose aminotransferase: btrR (CA12_03720).
3-Amino-2,3-dideoxy-scyllo-inosose <=> 2-Deoxystreptamine. 3-Amino-2,3-dideoxy-scyllo-inosose + L-Glutamine <=> 2-Deoxystreptamine + 2-Oxoglutaramate (R08891, EC 2.6.1.101). Catalysed by L-glutamine:2-deoxy-scyllo-inosose/3-amino-2,3-dideoxy-scyllo-inosose aminotransferase: btrR.
Starch <=> D-Glucose 1-phosphate. Starch + Orthophosphate <=> Amylose + D-Glucose 1-phosphate (R02111, EC 2.4.1.1). Catalysed by 4-alpha-glucanotransferase: amyA (CA12_05620).
L-Homoserine <=> O-Succinyl-L-homoserine. Succinyl-CoA + L-Homoserine <=> CoA + O-Succinyl-L-homoserine (R01777, EC 2.3.1.46). Catalysed by homoserine O-acetyltransferase/O-succinyltransferase: metX (CA12_11690).
O-Succinyl-L-homoserine <=> Succinate + L-Cystathionine. O-Succinyl-L-homoserine + L-Cysteine <=> L-Cystathionine + Succinate (R03260, EC 2.5.1.48). Catalysed by cystathionine gamma-synthase: metB (CA12_20980).
Succinate <=> Succinyl-CoA. ATP + Succinate + CoA <=> ADP + Orthophosphate + Succinyl-CoA (R00405, EC 6.2.1.5). Catalysed by succinyl-CoA synthetase alpha subunit: sucD (CA12_41410); succinyl-CoA synthetase beta subunit: sucC (CA12_41420).
Succinate <=> Fumarate. Quinone + Succinate <=> Hydroquinone + Fumarate (R02164, EC 1.3.5.1). Catalysed by succinate dehydrogenase flavoprotein subunit: frdA (CA12_39470); succinate dehydrogenase iron-sulfur subunit: frdB (CA12_39480); succinate dehydrogenase cytochrome b subunit: CA12_39460.
Fe-coproporphyrin III <=> Coproporphyrin III. Fe-coproporphyrin III + 2 H+ <=> Coproporphyrin III + Fe2+ (R11329, EC 4.99.1.9). Catalysed by protoporphyrin/coproporphyrin ferrochelatase: hemH.
Aminofructose 6-phosphate <=> Iminoerythrose 4-phosphate. Aminofructose 6-phosphate + D-Ribose 5-phosphate <=> Iminoerythrose 4-phosphate + Sedoheptulose 7-phosphate (R06590, EC 2.2.1.1). Catalysed by transketolase: tktB, dxs_1.
4,4'-Diaponeurosporene <=> 4,4'-Diaponeurosporenic acid. 4,4'-Diaponeurosporene + 3 Reduced acceptor + 3 Oxygen <=> 4,4'-Diaponeurosporenic acid + 3 Acceptor + 4 H2O (R07654). Catalysed by diapolycopene oxygenase: crtP (CA12_25840).
4,4'-Diapolycopene <=> 4,4'-Diapolycopenedial. 4,4'-Diapolycopene + 4 Reduced acceptor + 4 Oxygen <=> 4,4'-Diapolycopenedial + 4 Acceptor + 6 H2O (R09671, EC 1.14.99.44). Catalysed by diapolycopene oxygenase: crtP.
AMP <=> ADP. ATP + AMP <=> 2 ADP (R00127, EC 2.7.4.3). Catalysed by adenylate kinase: adk (CA12_14660).
IMP <=> 1-(5'-Phosphoribosyl)-5-formamido-4-imidazolecarboxamide. IMP + H2O <=> 1-(5'-Phosphoribosyl)-5-formamido-4-imidazolecarboxamide (R01127, EC 3.5.4.10). Catalysed by phosphoribosylaminoimidazolecarboxamide formyltransferase / IMP cyclohydrolase: purH (CA12_04360).
IMP <=> Xanthosine 5'-phosphate. IMP + NAD+ + H2O <=> Xanthosine 5'-phosphate + NADH + H+ (R01130, EC 1.1.1.205). Catalysed by IMP dehydrogenase: guaB (CA12_07340).
Xanthosine 5'-phosphate <=> Xanthine. Xanthosine 5'-phosphate + Diphosphate <=> Xanthine + 5-Phospho-alpha-D-ribose 1-diphosphate (R02142, EC 2.4.2.8). Catalysed by hypoxanthine phosphoribosyltransferase: hpt (CA12_05810).
Xanthosine 5'-phosphate <=> Xanthosine. Xanthosine 5'-phosphate + H2O <=> Xanthosine + Orthophosphate (R02719, EC 3.1.3.5). Catalysed by 5'/3'-nucleotidase: surE_1 (CA12_22110), surE_2 (CA12_24560).
Xanthosine <=> Xanthine. Xanthosine + Orthophosphate <=> Xanthine + alpha-D-Ribose 1-phosphate (R02297, EC 2.4.2.1). Catalysed by purine-nucleoside phosphorylase: punA (CA12_36860).
Sulfate <=> Adenylyl sulfate. ATP + Sulfate <=> Diphosphate + Adenylyl sulfate (R00529, EC 2.7.7.4). Catalysed by sulfate adenylyltransferase: sat (CA12_15630).
L-Asparagine <=> L-Aspartate. ATP + L-Aspartate + L-Glutamine + H2O <=> AMP + Diphosphate + L-Asparagine + L-Glutamate (R00578, EC 6.3.5.4). Catalysed by asparagine synthase (glutamine-hydrolysing): asnB_1 (CA12_02930), asnB_2 (CA12_34800).
N-Acetylornithine <=> L-Ornithine. N-Acetylornithine + H2O <=> Acetate + L-Ornithine (R00669, EC 3.5.1.16). Catalysed by acetylornithine deacetylase: argE (CA12_14290).
Ethanol <=> Acetaldehyde. Ethanol + NADP+ <=> Acetaldehyde + NADPH + H+ (R00746, EC 1.1.1.2). Catalysed by alcohol/geraniol dehydrogenase (NADP+): ahr (CA12_37380).
5-Phosphoribosylamine <=> 5-Phospho-alpha-D-ribose 1-diphosphate. 5-Phosphoribosylamine + Diphosphate + L-Glutamate <=> L-Glutamine + 5-Phospho-alpha-D-ribose 1-diphosphate + H2O (R01072, EC 2.4.2.14). Catalysed by amidophosphoribosyltransferase: purF (CA12_22510).
L-Leucine <=> 4-Methyl-2-oxopentanoate. L-Leucine + 2-Oxoglutarate <=> 4-Methyl-2-oxopentanoate + L-Glutamate (R01090, EC 2.6.1.42). Catalysed by branched-chain amino acid aminotransferase: dat, ilvE.
alpha-D-Glucose <=> beta-D-Glucose (R01602, EC 5.1.3.3). Catalysed by aldose 1-epimerase: galM (CA12_18730), mro (CA12_41590).
beta-D-Glucose <=> beta-D-Glucose 6-phosphate. ATP + beta-D-Glucose <=> ADP + beta-D-Glucose 6-phosphate (R01600, EC 2.7.1.2). Catalysed by glucokinase: nagC, glcK.
Apo-[acyl-carrier protein] <=> Acyl-carrier protein. CoA + Apo-[acyl-carrier protein] <=> Adenosine 3',5'-bisphosphate + Acyl-carrier protein (R01625, EC 2.7.8.7). Catalysed by holo-[acyl-carrier protein] synthase: acpS (CA12_13810).
alpha-D-Glucose <=> alpha-D-Glucose 6-phosphate. ATP + alpha-D-Glucose <=> ADP + alpha-D-Glucose 6-phosphate (R01786, EC 2.7.1.2). Catalysed by glucokinase: nagC, glcK.
N-Acetylornithine <=> N-Acetyl-L-glutamate 5-semialdehyde. N-Acetylornithine + 2-Oxoglutarate <=> N-Acetyl-L-glutamate 5-semialdehyde + L-Glutamate (R02283, EC 2.6.1.11). Catalysed by acetylornithine/N-succinyldiaminopimelate aminotransferase: argD (CA12_30560).
5-Phosphoribosylamine <=> 5'-Phosphoribosylglycinamide. ATP + 5-Phosphoribosylamine + Glycine <=> ADP + Orthophosphate + 5'-Phosphoribosylglycinamide (R04144, EC 6.3.4.13). Catalysed by phosphoribosylamine---glycine ligase: purD (CA12_32520).
5'-Phosphoribosylglycinamide <=> 5'-Phosphoribosyl-N-formylglycinamide. 10-Formyltetrahydrofolate + 5'-Phosphoribosylglycinamide <=> Tetrahydrofolate + 5'-Phosphoribosyl-N-formylglycinamide (R04325, EC 2.1.2.2). Catalysed by phosphoribosylglycinamide formyltransferase 1: purN (CA12_20910).
5'-Phosphoribosyl-N-formylglycinamide <=> 2-(Formamido)-N1-(5'-phosphoribosyl)acetamidine. ATP + 5'-Phosphoribosyl-N-formylglycinamide + L-Glutamine + H2O <=> ADP + Orthophosphate + 2-(Formamido)-N1-(5'-phosphoribosyl)acetamidine + L-Glutamate (R04463, EC 6.3.5.3). Catalysed by phosphoribosylformylglycinamidine synthase subunit PurQ / glutaminase: purQ; phosphoribosylformylglycinamidine synthase subunit PurSL: purL (CA12_34390).
2-(Formamido)-N1-(5'-phosphoribosyl)acetamidine <=> Aminoimidazole ribotide. ATP + 2-(Formamido)-N1-(5'-phosphoribosyl)acetamidine <=> ADP + Orthophosphate + Aminoimidazole ribotide (R04208, EC 6.3.3.1). Catalysed by phosphoribosylformylglycinamidine cyclo-ligase: purM (CA12_21900).
Aminoimidazole ribotide <=> 5-Carboxyamino-1-(5-phospho-D-ribosyl)imidazole. ATP + Aminoimidazole ribotide + HCO3- <=> ADP + Orthophosphate + 5-Carboxyamino-1-(5-phospho-D-ribosyl)imidazole (R07404, EC 6.3.4.18). Catalysed by 5-(carboxyamino)imidazole ribonucleotide synthase: purK (CA12_29720).
5-Carboxyamino-1-(5-phospho-D-ribosyl)imidazole <=> 1-(5-Phospho-D-ribosyl)-5-amino-4-imidazolecarboxylate (R07405, EC 5.4.99.18). Catalysed by 5-(carboxyamino)imidazole ribonucleotide mutase: purE (CA12_29730).
1-(5-Phospho-D-ribosyl)-5-amino-4-imidazolecarboxylate <=> 1-(5'-Phosphoribosyl)-5-amino-4-(N-succinocarboxamide)-imidazole. ATP + 1-(5-Phospho-D-ribosyl)-5-amino-4-imidazolecarboxylate + L-Aspartate <=> ADP + Orthophosphate + 1-(5'-Phosphoribosyl)-5-amino-4-(N-succinocarboxamide)-imidazole (R04591, EC 6.3.2.6). Catalysed by phosphoribosylaminoimidazole-succinocarboxamide synthase: purC (CA12_37060).
1-(5'-Phosphoribosyl)-5-amino-4-(N-succinocarboxamide)-imidazole <=> 1-(5'-Phosphoribosyl)-5-amino-4-imidazolecarboxamide. 1-(5'-Phosphoribosyl)-5-amino-4-(N-succinocarboxamide)-imidazole <=> Fumarate + 1-(5'-Phosphoribosyl)-5-amino-4-imidazolecarboxamide (R04559, EC 4.3.2.2). Catalysed by adenylosuccinate lyase: purB (CA12_14100).
1-(5'-Phosphoribosyl)-5-amino-4-imidazolecarboxamide <=> 1-(5'-Phosphoribosyl)-5-formamido-4-imidazolecarboxamide. 10-Formyltetrahydrofolate + 1-(5'-Phosphoribosyl)-5-amino-4-imidazolecarboxamide <=> Tetrahydrofolate + 1-(5'-Phosphoribosyl)-5-formamido-4-imidazolecarboxamide (R04560, EC 2.1.2.3). Catalysed by phosphoribosylaminoimidazolecarboxamide formyltransferase / IMP cyclohydrolase: purH.
2-Octaprenyl-6-methoxy-1,4-benzoquinone <=> 2-Octaprenyl-3-methyl-6-methoxy-1,4-benzoquinone. 2-Octaprenyl-6-methoxy-1,4-benzoquinone + S-Adenosyl-L-methionine <=> 2-Octaprenyl-3-methyl-6-methoxy-1,4-benzoquinone + S-Adenosyl-L-homocysteine (R04990). Catalysed by demethylmenaquinone methyltransferase / 2-methoxy-6-polyprenyl-1,4-benzoquinol methylase: ubiE_5.
Diplopterol <=> Squalene. Squalene + H2O <=> Diplopterol (R07323, EC 4.2.1.129). Catalysed by squalene-hopene/tetraprenyl-beta-curcumene cyclase: shc_1 (CA12_21620), shc_2 (CA12_23420).
dTDP-6-deoxy-beta-L-talose <=> dTDP-L-rhamnose (R10279, EC 5.1.3.25). Catalysed by dTDP-L-rhamnose 4-epimerase: wbiB (CA12_07730).
D-Fructose <=> D-Fructose 6-phosphate. ATP + D-Fructose <=> ADP + D-Fructose 6-phosphate (R00760, EC 2.7.1.4). Catalysed by fructokinase: ydjH_1 (CA12_30540).
Sucrose 6'-phosphate <=> Sucrose. Sucrose 6'-phosphate + H2O <=> Sucrose + Orthophosphate (R00805, EC 3.1.3.24). Catalysed by sucrose-6-phosphatase: mfppA (CA12_04640).
Prephytoene diphosphate <=> all-trans-Phytoene + Diphosphate (R07270, EC 2.5.1.32). Catalysed by 15-cis-phytoene synthase: crtB_2.
Enzyme N6-(dihydrolipoyl)lysine + NAD+ <=> Enzyme N6-(lipoyl)lysine + NADH + H+ (R07618, EC 1.8.1.4). Catalysed by dihydrolipoyl dehydrogenase: lpd3, lpdA.

Other genes on the map:
ppdK (CA12_36740): Pyruvate, phosphate dikinase [K01006; EC 2.7.9.1]
plsX (CA12_41160): Phosphate acyltransferase [K03621; EC 2.3.1.274]

Modules complete in this genome:
Lysine biosynthesis, DAP aminotransferase pathway, aspartate => lysine (M00527)
Valine/isoleucine biosynthesis, pyruvate => valine / 2-oxobutanoate => isoleucine (M00019)
Cysteine biosynthesis, serine => cysteine (M00021)
Tryptophan biosynthesis, chorismate => tryptophan (M00023)
Heme biosynthesis, plants and bacteria, glutamate => heme (M00121)
Lycopene biosynthesis, geranylgeranyl-PP => lycopene (M00097)
Leucine biosynthesis, 2-oxoisovalerate => 2-oxoisocaproate (M00432)
